# Inositol phosphate metabolism - Providencia stuartii ATCC 33672
KEGG pathway psx00562
Organism: Providencia stuartii ATCC 33672 (Prokaryotes > Bacteria > Enterobacteria > Providencia)
Genes are placed on KEGG's reference pathway by orthology. The organism may not use every step.
Class: Metabolism > Carbohydrate metabolism

Reactions
1D-myo-Inositol 3-phosphate => myo-Inositol. 1D-myo-Inositol 3-phosphate + H2O <=> myo-Inositol + Orthophosphate (R01187, EC 3.1.3.25). Catalysed by myo-inositol-1(or 4)-monophosphatase: DR96_1238, suhB (DR96_3778).
Inositol 1-phosphate => myo-Inositol. Inositol 1-phosphate + H2O <=> myo-Inositol + Orthophosphate (R01185, EC 3.1.3.25). Catalysed by myo-inositol-1(or 4)-monophosphatase: DR96_1238, suhB.
myo-Inositol <=> 2,4,6/3,5-Pentahydroxycyclohexanone. myo-Inositol + NAD+ <=> 2,4,6/3,5-Pentahydroxycyclohexanone + NADH + H+ (R01183, EC 1.1.1.18). Catalysed by myo-inositol 2-dehydrogenase / D-chiro-inositol 1-dehydrogenase: DR96_12.
2,4,6/3,5-Pentahydroxycyclohexanone <=> 3D-3,5/4-Trihydroxycyclohexane-1,2-dione. 2,4,6/3,5-Pentahydroxycyclohexanone <=> 3D-3,5/4-Trihydroxycyclohexane-1,2-dione + H2O (R02782, EC 4.2.1.44). Catalysed by inosose dehydratase: DR96_6.
3D-3,5/4-Trihydroxycyclohexane-1,2-dione => 5-Deoxy-D-glucuronate. 3D-3,5/4-Trihydroxycyclohexane-1,2-dione + H2O <=> 5-Deoxy-D-glucuronate (R08603, EC 3.7.1.22). Catalysed by 3D-(3,5/4)-trihydroxycyclohexane-1,2-dione acylhydrolase (decyclizing): DR96_13.
5-Deoxy-D-glucuronate <=> 2-Deoxy-5-keto-D-gluconic acid (R08503, EC 5.3.1.30). Catalysed by 5-deoxy-glucuronate isomerase: DR96_5.
2-Deoxy-5-keto-D-gluconic acid => 2-Deoxy-5-keto-D-gluconic acid 6-phosphate. 2-Deoxy-5-keto-D-gluconic acid + ATP <=> 2-Deoxy-5-keto-D-gluconic acid 6-phosphate + ADP (R05661, EC 2.7.1.92). Catalysed by 5-dehydro-2-deoxygluconokinase: DR96_7.
3-Oxopropanoate => Acetyl-CoA. 3-Oxopropanoate + CoA + NAD+ <=> Acetyl-CoA + CO2 + NADH + H+ (R00705, EC 1.2.1.18, 1.2.1.27). Catalysed by malonate-semialdehyde dehydrogenase (acetylating) / methylmalonate-semialdehyde dehydrogenase: mmsA (DR96_14).
3-Oxopropanoate => Acetyl-CoA. 3-Oxopropanoate + CoA + NADP+ <=> Acetyl-CoA + CO2 + NADPH + H+ (R00706, EC 1.2.1.18). Catalysed by malonate-semialdehyde dehydrogenase (acetylating) / methylmalonate-semialdehyde dehydrogenase: mmsA.
Glycerone phosphate => D-Glyceraldehyde 3-phosphate. D-Glyceraldehyde 3-phosphate <=> Glycerone phosphate (R01015, EC 5.3.1.1). Catalysed by triosephosphate isomerase (TIM): tpiA (DR96_989).
myo-Inositol 4-phosphate => myo-Inositol. myo-Inositol 4-phosphate + H2O <=> myo-Inositol + Orthophosphate (R01186, EC 3.1.3.25). Catalysed by myo-inositol-1(or 4)-monophosphatase: DR96_1238, suhB.
1D-chiro-Inositol <=> 1-Keto-D-chiro-inositol. 1D-chiro-Inositol + NAD+ <=> 1-Keto-D-chiro-inositol + NADH + H+ (R09951, EC 1.1.1.369). Catalysed by myo-inositol 2-dehydrogenase / D-chiro-inositol 1-dehydrogenase: DR96_12.
